Urea cycle in Escherichia coli P0302308 1
Subsystem of AGORA2 Escherichia coli P0302308 1, a genome-scale metabolic model of Escherichia coli P0302308 1, version 2.01. It holds 7 reactions and 10 genes.

- Acetyl-CoA + L-glutamate → N-acetyl-L-glutamate(2-) + CoA + H+ in the cytosol. N-acetylglutamate synthase (EC 2.3.1.1), encoded by 1116153.3.3729_1.peg. MetaNetX MNXR30582.
- N(2)-acetyl-L-ornithine + H2O ⇌ Acetate + Ornithine in the cytosol. Acetylornithine deacetylase, reversible (EC 3.5.1.14, 3.5.1.16), encoded by 1116153.3.2173_14.peg or 1116153.3.2607_10.peg or 1116153.3.3553_14.peg or 1116153.3.4424_8.peg. MetaNetX MNXR30607.
- Carbamoyl phosphate + Ornithine ⇌ L-citrulline + H+ + phosphate in the cytosol. ornithine carbamoyltransferase (EC 2.1.3.3), encoded by 1116153.3.355_21.peg. MetaNetX MNXR51003.
- H+ + Ornithine → CO2 + Putrescine in the cytosol. Ornithine Decarboxylase (EC 4.1.1.17), encoded by ECP03023081_RS06310 or ECP03023081_RS19640. Rhea 22967; KEGG R00670; MetaNetX MNXR102209.
- S-Adenosylmethioninamine + Putrescine → 5-Methylthioadenosine + H+ + Spermidine in the cytosol. Spermidine Synthase (EC 2.5.1.16), encoded by ECP03023081_RS03230. KEGG R01920; MetaNetX MNXR95860.
- 2-acetamido-5-oxopentanoate + NADP+ + phosphate ⇌ N-acetyl-L-gamma-glutamyl phosphate(3-) + H+ + NADPH in the cytosol. N-acetyl-g-glutamyl-phosphate reductase (EC 1.2.1.38), encoded by 1116153.3.4916.peg. MetaNetX MNXR571.
- L-Glutamate 5-semialdehyde → 1-Pyrroline-5-carboxylate + H2O + H+ in the cytosol. L-Glutamate 5-Semialdehyde Dehydratase (Spontaneous), no gene assigned. Rhea 28237; KEGG R03314; MetaNetX MNXR99897.